One subsystem of SRR9275060.asm1 (Gibbons-Lab/2021_microbiome_course_data), a genome-scale metabolic model of an organism or community that the file does not name: 4 reactions and 3 genes.
The model file names no subsystems; reactions are grouped by the subsystem or pathway that their identifiers have in BiGG, VMH, KEGG or MetaCyc, so a group may be only a fragment of its pathway.

reaction | equation | compartment | EC | gene rule | PMID
Geranylgeranyltranstransferase | Geranylgeranyl diphosphate + Isopentenyl diphosphate → All trans Pentaprenyl diphosphate + Diphosphate | cytosol | 2.5.1.81 | k141_111_67 or k141_56_30 | -
Trans pentaprenyltranstransferase | Isopentenyl diphosphate + All trans Pentaprenyl diphosphate → All trans Hexaprenyl diphosphate + Diphosphate | cytosol | 2.5.1.- | k141_56_30 | -
MECDPDH4E | 2-C-methyl-D-erythritol 2,4-cyclodiphosphate + Reduced ferredoxin + H+ ⇌ Oxidized ferredoxin + 1-hydroxy-2-methyl-2-(E)-butenyl 4-diphosphate + H2O | cytosol | - | k141_95_16 | -
2C-methyl-D-erythritol 2,4 cyclodiphosphate dehydratase | 2-C-methyl-D-erythritol 2,4-cyclodiphosphate + Nicotinamide adenine dinucleotide phosphate - reduced → 1-hydroxy-2-methyl-2-(E)-butenyl 4-diphosphate + H2O + Nicotinamide adenine dinucleotide phosphate | cytosol | - | k141_95_16 | -

Subsystem: Terpenoid backbone biosynthesis